AGORA2 Streptococcus pneumoniae PNI0010: Purine synthesis
Organism: Streptococcus pneumoniae PNI0010
11 reactions and 10 genes.

- N6-(1,2-Dicarboxyethyl)-AMP <=> AMP + Fumarate in the cytosol. adenylsuccinate lyase (EC 4.3.2.2), encoded by PNI0010_RS04545.
- (S)-2-[5-Amino-1-(5-phospho-D-ribosyl)imidazole-4-carboxamido]succinate <=> 5-Amino-1-(5-Phospho-D-ribosyl)imidazole-4-carboxamide + Fumarate in the cytosol. adenylosuccinate lyase (EC 4.3.2.2), encoded by PNI0010_RS04545.
- 10-Formyltetrahydrofolate + 5-Amino-1-(5-Phospho-D-ribosyl)imidazole-4-carboxamide <=> 5-Formamido-1-(5-phospho-D-ribosyl)imidazole-4-carboxamide + 5,6,7,8-Tetrahydrofolate in the cytosol. Phosphoribosylaminoimidazolecarboxamide Formyltransferase (EC 2.1.2.3), encoded by 1159092.3.278_12.peg.
- H2O + IMP <=> 5-Formamido-1-(5-phospho-D-ribosyl)imidazole-4-carboxamide in the cytosol. IMP Cyclohydrolase (EC 2.1.2.3, 3.5.4.10), encoded by 1159092.3.278_12.peg.
- L-glutamine + H2O + 5-Phospho-alpha-D-ribose 1-diphosphate => L-glutamate + Diphosphate + 5-Phospho-beta-D-ribosylamine in the cytosol. Glutamine Phosphoribosyldiphosphate Amidotransferase (EC 2.4.2.14), encoded by 1159092.3.274.peg.
- ATP + Glycine + 5-Phospho-beta-D-ribosylamine => ADP + N1-(5-Phospho-D-ribosyl)glycinamide + H+ + phosphate in the cytosol. phosphoribosylglycinamide synthetase (EC 6.3.4.13), encoded by 1159092.3.279.peg.
- 10-Formyltetrahydrofolate + N1-(5-Phospho-D-ribosyl)glycinamide => N2-Formyl-N1-(5-phospho-D-ribosyl)glycinamide + H+ + 5,6,7,8-Tetrahydrofolate in the cytosol. phosphoribosylglycinamide formyltransferase, irreversible (EC 2.1.2.2), encoded by 1159092.3.276_3.peg.
- ATP + N2-Formyl-N1-(5-phospho-D-ribosyl)glycinamide + L-glutamine + H2O => ADP + 2-(Formamido)-N1-(5-phospho-D-ribosyl)acetamidine + L-glutamate + H+ + phosphate in the cytosol. Phosphoribosylformylglycinamidine Synthase (EC 6.3.5.3), encoded by 1159092.3.273_5_6.peg or 1159092.3.273_5_6.peg.
- ATP + 2-(Formamido)-N1-(5-phospho-D-ribosyl)acetamidine => ADP + 5-amino-1-(5-phospho-D-ribosyl)imidazole + 2 H+ + phosphate in the cytosol. phosphoribosylaminoimidazole synthase (EC 6.3.3.1), encoded by 1159092.3.275_8.peg.
- 5-amino-1-(5-phospho-D-ribosyl)imidazole + ATP + Bicarbonate => 5-amino-1-(5-phospho-D-ribosyl)imidazole-4-carboxylate + ADP + H+ + phosphate in the cytosol. Phosphoribosylaminoimidazole carboxylase (EC 4.1.1.21), encoded by 1159092.3.281_22.peg or 1159092.3.282_9.peg.
- 5-amino-1-(5-phospho-D-ribosyl)imidazole-4-carboxylate + L-aspartate + ATP => (S)-2-[5-Amino-1-(5-phospho-D-ribosyl)imidazole-4-carboxamido]succinate + ADP + H+ + phosphate in the cytosol. phosphoribosylaminoimidazolesuccinocarboxamide synthase (EC 6.3.2.6), encoded by 1159092.3.272_10.peg.

Genes: PNI0010_RS04545, 1159092.3.278_12.peg, 1159092.3.281_22.peg, 1159092.3.282_9.peg, 1159092.3.276_3.peg, 1159092.3.274.peg, 1159092.3.279.peg, 1159092.3.275_8.peg, 1159092.3.272_10.peg, 1159092.3.273_5_6.peg